One subsystem of Luo2022 - iLJ1162-genome-scale metabolic network Shewanella oneidensis MR-1 (matthew169169/aivc), a genome-scale metabolic model of Shewanella oneidensis MR-1: 23 reactions and 12 genes.
The model file names no subsystems; reactions are grouped by the subsystem or pathway that their identifiers have in BiGG, VMH, KEGG or MetaCyc, so a group may be only a fragment of its pathway.

- UTP + Glucose-1-phosphate -> PPi + UDP-glucose in the cytosol. UTP:alpha-D-glucose-1-phosphate uridylyltransferase (EC 2.7.7.9), encoded by G_SO_1665.
- H2O + 2 NAD + UDP-glucose -> 2 NADH + 3 H+ + UDPglucuronate in the cytosol. UDP glucose NAD plus 6 oxidoreductase (EC 1.1.1.22), encoded by G_SO_3190.
- 2 NADH + 3 H+ + UDPglucuronate -> H2O + 2 NAD + UDP-glucose in the cytosol. UDP_glucose_NAD_plus__6_oxidoreductase_c0 (reversible) (EC 1.1.1.22), encoded by G_SO_3190.
- H2O + 2 NAD + UDP-glucose -> 2 NADH + 3 H+ + UDPglucuronate in the cytosol. UDP glucose NAD plus 6 oxidoreductase (EC 1.1.1.22), encoded by G_SO_4687.
- 2 NADH + 3 H+ + UDPglucuronate -> H2O + 2 NAD + UDP-glucose in the cytosol. UDP_glucose_NAD_plus__6_oxidoreductase_c0 (reversible) (EC 1.1.1.22), encoded by G_SO_4687.
- NAD + Xylitol -> NADH + H+ + D-Lyxulose in the cytosol. Xylitol:NAD+ 2-oxidoreductase (D-xylulose-forming) (EC 1.1.1.9), no gene assigned.
- D-Lyxulose -> Xylose in the cytosol. D_xylose_aldose_ketose_isomerase_c0 (reversible) (EC 5.3.1.5), encoded by G_SO_3547.
- Xylose -> D-Lyxulose in the cytosol. D xylose aldose ketose isomerase (EC 5.3.1.5), encoded by G_SO_3547.
- ATP + D-Lyxulose -> ADP + H+ + D-Xylulose5-phosphate in the cytosol. ATP:D-xylulose 5-phosphotransferase (EC 2.7.1.17), encoded by G_SO_4230.
- H2O + NADP + 2,5-Dioxopentanoate -> NADPH + 2-Oxoglutarate + 2 H+ in the cytosol. 2,5-dioxopentanoate:NADP+ 5-oxidoreductase (EC 1.2.1.26, 1.2.1.3), encoded by G_SO_4480.
- NADPH + 2-Oxoglutarate + 2 H+ -> H2O + NADP + 2,5-Dioxopentanoate in the cytosol. 2,5-dioxopentanoate:NADP+ 5-oxidoreductase (reversible) (EC 1.2.1.26, 1.2.1.3), encoded by G_SO_4480.
- H2O + NADP + 2,5-Dioxopentanoate -> NADPH + 2-Oxoglutarate + 2 H+ in the cytosol. 2,5-dioxopentanoate:NADP+ 5-oxidoreductase (EC 1.2.1.26, 1.2.1.3), encoded by G_SO_3496.
- NADPH + 2-Oxoglutarate + 2 H+ -> H2O + NADP + 2,5-Dioxopentanoate in the cytosol. 2,5-dioxopentanoate:NADP+ 5-oxidoreductase (reversible) (EC 1.2.1.26, 1.2.1.3), encoded by G_SO_3496.
- H2O + NADP + 2,5-Dioxopentanoate -> NADPH + 2-Oxoglutarate + 2 H+ in the cytosol. 2,5-dioxopentanoate:NADP+ 5-oxidoreductase (EC 1.2.1.26, 1.2.1.3), encoded by G_SO_1275.
- NADPH + 2-Oxoglutarate + 2 H+ -> H2O + NADP + 2,5-Dioxopentanoate in the cytosol. 2,5-dioxopentanoate:NADP+ 5-oxidoreductase (reversible) (EC 1.2.1.26, 1.2.1.3), encoded by G_SO_1275.
- H2O + NADP + 2,5-Dioxopentanoate -> NADPH + 2-Oxoglutarate + 2 H+ in the cytosol. 2,5-dioxopentanoate:NADP+ 5-oxidoreductase (EC 1.2.1.26, 1.2.1.3), encoded by G_SO_1678.
- NADPH + 2-Oxoglutarate + 2 H+ -> H2O + NADP + 2,5-Dioxopentanoate in the cytosol. 2,5-dioxopentanoate:NADP+ 5-oxidoreductase (reversible) (EC 1.2.1.26, 1.2.1.3), encoded by G_SO_1678.
- L-Xylulose 1-phosphate -> Glycerone-phosphate + Glycolaldehyde in the cytosol. L xylulose 1 phosphate glycolaldehyde lyase glycerone phosphate forming (EC 4.1.2.19), encoded by G_SO_3542.
- Glycerone-phosphate + Glycolaldehyde -> L-Xylulose 1-phosphate in the cytosol. L_xylulose_1_phosphate_glycolaldehyde_lyase_glycerone_phosphate_forming_c0 (reversible) (EC 4.1.2.19), encoded by G_SO_3542.
- L-ribulose-5-phosphate -> L-Xylulose 5-phosphate in the cytosol. L-ribulose-5-phosphate 3-epimerase (EC 5.1.3.22), encoded by G_SO_2769.
- L-Xylulose 5-phosphate -> L-ribulose-5-phosphate in the cytosol. L_ribulose_5_phosphate_3_epimerase_c0 (reversible) (EC 5.1.3.22), encoded by G_SO_2769.
- L-ribulose-5-phosphate -> L-Xylulose 5-phosphate in the cytosol. L-ribulose-5-phosphate 3-epimerase (EC 5.1.3.22), encoded by G_SO_0693.
- L-Xylulose 5-phosphate -> L-ribulose-5-phosphate in the cytosol. L_ribulose_5_phosphate_3_epimerase_c0 (reversible) (EC 5.1.3.22), encoded by G_SO_0693.

Genes: G_SO_4480, G_SO_3496, G_SO_1275, G_SO_1678, G_SO_3190, G_SO_4687, G_SO_1665, G_SO_3547, G_SO_4230, G_SO_3542, G_SO_2769, G_SO_0693

Subsystem: Pentose and glucuronate interconversions